Pathway: beta-Lactam resistance - Burkholderia mallei ATCC 23344
KEGG pathway bma01501
Organism: Burkholderia mallei ATCC 23344 (Prokaryotes > Bacteria > Betaproteobacteria > Burkholderia)
Derived from the reference map by orthology, which does not show that the pathway is active here.
Class: Human Diseases > Drug resistance: antimicrobial

## Interactions and regulation (reference wiring, genes placed by orthology)
* Key: -> activation, -| inhibition, => induced expression, =| repressed expression, --- binding, -+- dissociation, ..> indirect effect, -/- lost interaction, ... state change.
* BMAA0486 [ompU] -> beta-Lactam antibiotics
* beta-Lactam antibiotics -| BMA1497 [mrcA] group (BMA1497 [mrcA], BMA2752 [mrcA], BMAA1832 [mrcA], BMAA2055 [mrcA]); mrdA; ftsI/BMAA1056 [ftsI]/BMAA1082 [ftsI]; the complex of BMA0316 [acrB] + BMA0315 [acrA] + BMA2822 [tolC] group (BMA2822 [tolC], BMAA0997 [tolC], BMA0317 [oprM], BMA0935 [oprM], BMA1056 [oprM], BMA2773 [oprM], BMAA0141 [oprM], BMAA1046 [oprM], BMAA1392 [oprM])
* beta-Lactam antibiotics -> BMA3244 [ampG]; oppA group (oppA, oppB, oppC, oppD, BMAA0354.1 [oppF]) (indirect effect)
* oppA group -> BMA0548 [nagZ] (indirect effect)
* BMA3244 [ampG] -> BMA0548 [nagZ] (indirect effect)
* penA -| beta-Lactam antibiotics

## Genes
* BMAA0486: putative outer membrane porin [K08720]
* BMA3244: AmpG-related permease [K08218]
* BMA0548: glycosyl hydrolase, family 3 [K01207; EC 3.2.1.52]
* oppA (BMAA0351): oligopeptide ABC transporter, periplasmic oligopeptide-binding protein [K15580]
* oppB (BMAA0352): oligopeptide ABC transporter, permease protein [K15581]
* oppC (BMAA0353): oligopeptide ABC transporter, permease protein [K15582]
* oppD (BMAA0354): oligopeptide ABC transporter, ATP-binding protein [K15583]
* BMAA0354.1: hypothetical protein [K10823]
* penA (BMAA1283): class A beta-lactamase [K17836; EC 3.5.2.6]
* BMA0315: efflux transporter, RND family, MFP subunit [K03585]
* BMA0316: hydrophobe/amphiphile efflux family protein [K18138]
* BMA0317: RND efflux system, outer membrane lipoprotein, NodT family [K18139]
* BMA0935: RND efflux system, outer membrane lipoprotein, NodT family protein [K18139]
* BMA1056: RND efflux system, outer membrane lipoprotein, NodT family [K18139]
* BMA2773: RND efflux system, outer membrane lipoprotein, NodT family [K18139]
* BMAA0141: RND efflux system, outer membrane protein [K18139]
* BMAA1046: RND efflux system, outer membrane lipoprotein, NodT family [K18139]
* BMAA1392: RND efflux system, outer membrane lipoprotein, NodT family [K18139]
* BMA2822: type I secretion outer membrane protein, TolC family [K12340]
* BMAA0997: putative outer membrane protein TolC [K12340]
* BMA1497: penicillin-binding protein, 1A family [K05366; EC 2.4.99.28, 3.4.16.4]
* BMA2752: penicillin-binding protein, 1A family [K05366; EC 2.4.99.28, 3.4.16.4]
* BMAA1832: penicillin-binding protein, 1A family [K05366; EC 2.4.99.28, 3.4.16.4]
* BMAA2055: penicillin-binding protein, 1A family [K05366; EC 2.4.99.28, 3.4.16.4]
* mrdA (BMA0159): penicillin-binding protein 2 [K05515; EC 3.4.16.4]
* ftsI (BMA2557): penicillin-binding protein [K03587; EC 3.4.16.4]
* BMAA1056: penicillin-binding protein [K03587; EC 3.4.16.4]
* BMAA1082: penicillin-binding protein [K03587; EC 3.4.16.4]
